Pathway: Lysine degradation - Shewanella baltica OS155
KEGG pathway sbl00310
Organism: Shewanella baltica OS155 (Prokaryotes > Bacteria > other Gammaproteobacteria > Shewanella)
Projected from a reference pathway through KEGG orthologs, so not all of it need apply to this organism.
Class: Metabolism > Amino acid metabolism

Reactions:
  5-Aminopentanoate <=> 5-Oxopentanoate. 5-Aminopentanoate + 2-Oxoglutarate <=> 5-Oxopentanoate + L-Glutamate (R02274, EC 2.6.1.48). Catalysed by 4-aminobutyrate aminotransferase / (S)-3-amino-2-methylpropionate transaminase / 5-aminovalerate transaminase: Sbal_1114.
  5-Oxopentanoate <=> Glutarate. 5-Oxopentanoate + NAD+ + H2O <=> Glutarate + NADH + H+ (R02401, EC 1.2.1.20). Catalysed by succinate-semialdehyde dehydrogenase / glutarate-semialdehyde dehydrogenase: Sbal_1113, Sbal_3357.
  Crotonoyl-CoA => (S)-3-Hydroxybutanoyl-CoA. (S)-3-Hydroxybutanoyl-CoA <=> Crotonoyl-CoA + H2O (R03026, EC 4.2.1.17). Catalysed by 3-hydroxyacyl-CoA dehydrogenase / enoyl-CoA hydratase / 3-hydroxybutyryl-CoA epimerase: Sbal_2760; 3-hydroxyacyl-CoA dehydrogenase / enoyl-CoA hydratase / 3-hydroxybutyryl-CoA epimerase / enoyl-CoA isomerase: Sbal_0021.
  (S)-3-Hydroxybutanoyl-CoA <=> Acetoacetyl-CoA. (S)-3-Hydroxybutanoyl-CoA + NAD+ <=> Acetoacetyl-CoA + NADH + H+ (R01975, EC 1.1.1.35). Catalysed by 3-hydroxyacyl-CoA dehydrogenase / enoyl-CoA hydratase / 3-hydroxybutyryl-CoA epimerase: Sbal_2760; 3-hydroxyacyl-CoA dehydrogenase / enoyl-CoA hydratase / 3-hydroxybutyryl-CoA epimerase / enoyl-CoA isomerase: Sbal_0021.
  Acetoacetyl-CoA => Acetyl-CoA. 2 Acetyl-CoA <=> CoA + Acetoacetyl-CoA (R00238, EC 2.3.1.9). Catalysed by acetyl-CoA C-acetyltransferase: Sbal_1495.
  [Dihydrolipoyllysine-residue succinyltransferase] S-glutaryldihydrolipoyllysine => Glutaryl-CoA. Glutaryl-CoA + Enzyme N6-(dihydrolipoyl)lysine <=> CoA + [Dihydrolipoyllysine-residue succinyltransferase] S-glutaryldihydrolipoyllysine (R02571, EC 2.3.1.61). Catalysed by 2-oxoglutarate dehydrogenase E2 component (dihydrolipoamide succinyltransferase): Sbal_2514.
  Enzyme N6-(dihydrolipoyl)lysine => Enzyme N6-(lipoyl)lysine. Enzyme N6-(dihydrolipoyl)lysine + NAD+ <=> Enzyme N6-(lipoyl)lysine + NADH + H+ (R07618, EC 1.8.1.4). Catalysed by dihydrolipoyl dehydrogenase: Sbal_3911.
